Boundary Conditions - Lipids in Homo sapiens
Subsystem of S1SBMLmodel (Benjamin-Reyes-S/Microbiome_Knowledge_Graph_Use_Cases), a genome-scale metabolic model of Homo sapiens. It holds 3 reactions.

reaction | equation | compartment | EC | gene rule | PMID
PCHOLHSTDe Phosphatidylcholine | Phosphatidylcholine [cytosol] <=> Phosphatidylcholine [external] | several | - | - | -
PSt3 Phosphatidylserine | Phosphatidylserine [external] <=> Phosphatidylserine [cytosol] | several | 2.7.8.8 | - | -
PEt Phosphatidylethanolamine | Phosphatidylethanolamine [external] <=> Phosphatidylethanolamine [cytosol] | several | - | - | -